AGORA2 Escherichia coli O104 H4 str 11 02033 1: Purine catabolism
Organism: Escherichia coli O104 H4 str 11 02033 1
17 reactions and 25 genes.

- 5-amino-1-(5-phospho-D-ribosyl)imidazole-4-carboxylate + H+ => 5-amino-1-(5-phospho-D-ribosyl)imidazole + CO2 in the cytosol. 5aizc decarboxylase (EC 4.1.1.21), encoded by (BAE60_RS19185 and BAE60_RS19180) or BAE60_RS19180 or BAE60_RS19185.
- 5-Hydroxyisourate + H2O <=> 5-Hydroxy-2-oxo-4-ureido-2,5-dihydro-1H-imidazole-5-carboxylate + H+ in the cytosol. 5-Hydroxyisourate amidohydrolase, encoded by WP_000126556.1 or BAE60_RS00515.
- Adenosine + H2O + H+ => Inosine + Ammonium in the cytosol. Adenosine Deaminase (EC 3.5.4.4), encoded by BAE60_RS15445 or WP_000567490.1.
- Inosine + phosphate <=> Hypoxanthine + alpha-D-Ribose 1-phosphate in the cytosol. Purine-Nucleoside Phosphorylase (Inosine) (EC 2.4.2.1, 2.4.2.15), encoded by BAE60_RS16330 or BAE60_RS02160 or (WP_000224877.1 or WP_000084573.1).
- Deoxyinosine + phosphate <=> 2-Deoxy-D-ribose 1-phosphate + Hypoxanthine in the cytosol. Purine-Nucleoside Phosphorylase (Deoxyinosine) (EC 2.4.2.1, 2.4.2.4), encoded by BAE60_RS16330 or BAE60_RS02160 or (WP_000084573.1 or WP_000224877.1).
- 2-deoxyadenosine + phosphate <=> 2-Deoxy-D-ribose 1-phosphate + Adenine in the cytosol. Purine-Nucleoside Phosphorylase (Deoxyadenosine) (EC 2.4.2.1), encoded by BAE60_RS16330 or BAE60_RS02160 or (WP_000084573.1 or WP_000224877.1).
- Deoxyguanosine + phosphate <=> 2-Deoxy-D-ribose 1-phosphate + Guanine in the cytosol. Purine-Nucleoside Phosphorylase (Deoxyguanosine) (EC 2.4.2.1, 2.4.2.4), encoded by BAE60_RS16330 or BAE60_RS02160 or (WP_000084573.1 or WP_000224877.1).
- Guanine + H2O + H+ => Ammonium + Xanthine in the cytosol. Guanine Deaminase (EC 3.5.4.3), encoded by (WP_001295158.1 or BAE60_RS04570) or (BAE60_RS15445 or WP_000567490.1).
- Diphosphate + Xanthosine 5-phosphate <=> 5-Phospho-alpha-D-ribose 1-diphosphate + Xanthine in the cytosol. Xanthine phosphoribosyltransferase, reversible (EC 2.4.2.22, 2.4.2.8), encoded by BAE60_RS17060 or BAE60_RS17770 or WP_001291990.1.
- H2O + NAD+ + Xanthine => H+ + NADH + Urate in the cytosol. Xanthine:NAD+ Oxidoreductase (EC 1.17.1.4), encoded by BAE60_RS17990 or (BAE60_RS04495 and BAE60_RS04490 and BAE60_RS04485).
- Guanosine + phosphate <=> Guanine + alpha-D-Ribose 1-phosphate in the cytosol. Purine-Nucleoside Phosphorylase (Guanosine) (EC 2.4.2.1, 2.4.2.15), encoded by BAE60_RS16330 or BAE60_RS02160 or (WP_000084573.1 or WP_000224877.1).
- Nebularine + phosphate <=> Purine + alpha-D-Ribose 1-phosphate in the cytosol. Purine nucleoside:orthophosphate ribosyltransferase, encoded by WP_000224877.1 or WP_000084573.1.
- Adenosine + H2O => Adenine + D-ribose in the cytosol. adenosine hydrolase (EC 3.2.2.8), encoded by BAE60_RS16575 or BAE60_RS27135.
- Allantoin + H2O => allantoate + H+ in the cytosol. allantoinase (EC 3.5.2.5), encoded by BAE60_RS19130.
- H2O + IMP => Inosine + phosphate in the cytosol. 5-Nucleotidase (IMP) (EC 3.1.3.5, 3.1.3.99), encoded by BAE60_RS18980.
- NAD+ + (-)-Ureidoglycolate => H+ + NADH + Oxalureate in the cytosol. ureidoglycolate dehydrogenase (EC 1.1.1.154), encoded by (WP_000703879.1 or BAE60_RS19155) or (WP_000703879.1 or BAE60_RS19155).
- NADP+ + (-)-Ureidoglycolate <=> H+ + NADPH + Oxalureate in the cytosol. (S)-urdglyc[c]:nad[c]P+ oxidoreductase (EC 1.1.1.154), encoded by (WP_000703879.1 or BAE60_RS19155) or (BAE60_RS19155 or WP_000703879.1).

Genes: BAE60_RS19185, BAE60_RS19180, WP_000126556.1, BAE60_RS00515, BAE60_RS15445, WP_000567490.1, BAE60_RS16575, BAE60_RS27135, BAE60_RS19130, WP_001295158.1, BAE60_RS04570, BAE60_RS18980, WP_000224877.1, WP_000084573.1, BAE60_RS16330, BAE60_RS02160, WP_000703879.1, BAE60_RS19155, BAE60_RS17060, BAE60_RS17770, WP_001291990.1, BAE60_RS17990, BAE60_RS04495, BAE60_RS04490, BAE60_RS04485